One subsystem of Oscillatoria-nigro-viridis (paromita98/RECONSTRUCTION-OF-GENOME-SCALE-METABOLIC-MODEL), a genome-scale metabolic model of an organism or community that the file does not name: 5 reactions and 4 genes.

- H2O + H+ + Cytidine => NH3 + Uridine in the cytosol. Cytidine aminohydrolase (EC 3.5.4.5, 3.5.4.14), no gene assigned.
- H2O + Uridine <=> Uracil + D-Ribose in the cytosol. Uridine ribohydrolase (EC 3.2.2.3), encoded by NC_019729_1_1082062_1083840 or NC_019729_1_2881180_2882694 or NC_019729_1_7024188_7025960 or NC_019729_1_7092509_7094044.
- H2O + Uridine <=> Uracil + beta-D-Ribofuranose in the cytosol. Uridine ribohydrolase (EC 3.2.2.3), encoded by NC_019729_1_1082062_1083840 or NC_019729_1_2881180_2882694 or NC_019729_1_7024188_7025960 or NC_019729_1_7092509_7094044.
- H2O + H+ + Deoxycytidine => NH3 + Deoxyuridine in the cytosol. Deoxycytidine aminohydrolase (EC 3.5.4.5, 3.5.4.14), no gene assigned.
- H2O + H+ + 5'-Deoxy-5-fluorocytidine => NH3 + Doxifluridine in the cytosol. 5'-deoxy-5-fluorocytidine aminohydrolase (EC 3.5.4.5, 3.5.4.14), no gene assigned.

Genes: NC_019729_1_1082062_1083840, NC_019729_1_2881180_2882694, NC_019729_1_7024188_7025960, NC_019729_1_7092509_7094044

Subsystem: pyrimidine ribonucleosides salvage II